Path2Models BMID000000142375: Pyruvate metabolism
Organism: Mycoplasma fermentans (strain ATCC 19989 / NBRC 14854 / NCTC 10117 / PG18)
13 reactions and 9 genes.
The model assigns no subsystems; reactions are grouped by the KEGG pathway of their KEGG reaction, so a group may be only a fragment of its pathway. Arrows are two-way because the pipeline did not curate directions.

- CoA + acetyl phosphate(2-) ⇌ acetyl-CoA(4-) + phosphate in the intracellular. acetyl-CoA:phosphate acetyltransferase (EC 2.3.1.8), encoded by MBIO_0238. KEGG R00230.
- dihydrolipoylprotein + acetyl-CoA(4-) ⇌ CoA + [Dihydrolipoyllysine-residue acetyltransferase] S-acetyldihydrolipoyllysine in the intracellular. acetyl-CoA:enzyme N6-(dihydrolipoyl)lysine S-acetyltransferase (EC 2.3.1.12), encoded by MBIO_0613 or MBIO_0611 or MBIO_0612 or MBIO_0614. KEGG R02569.
- H(+) + [Dihydrolipoyllysine-residue acetyltransferase] S-acetyldihydrolipoyllysine + Thiamine diphosphate ⇌ 2-Hydroxyethyl-ThPP + Enzyme N6-(lipoyl)lysine in the intracellular. R03270 (EC 1.2.4.1), encoded by MBIO_0611 or MBIO_0612 or MBIO_0613 or MBIO_0614. KEGG R03270.
- H(+) + H(+) + pyruvate + Thiamine diphosphate ⇌ CO(2) + 2-Hydroxyethyl-ThPP in the intracellular. pyruvate:thiamin diphosphate acetaldehydetransferase (decarboxylating) (EC 1.2.4.1, 2.2.1.6, 4.1.1.1), encoded by MBIO_0611 or MBIO_0612 or MBIO_0613 or MBIO_0614. KEGG R00014.
- H(+) + CO(2) + reduced ferredoxin + acetyl-CoA(4-) ⇌ CoA + oxidized ferredoxin + pyruvate in the intracellular. pyruvate:ferredoxin 2-oxidoreductase (CoA-acetylating) (EC 1.2.7.-, 1.2.7.1), encoded by MBIO_0611 or MBIO_0612 or MBIO_0613 or MBIO_0614. KEGG R01196.
- pyruvate + ATP ⇌ H(+) + ADP + phosphoenolpyruvate in the intracellular. ATP:pyruvate 2-O-phosphotransferase (EC 2.7.1.40), encoded by MBIO_0233. KEGG R00200.
- pyruvate + ribonucleoside triphosphate ⇌ ribonucleoside diphosphate + phosphoenolpyruvate in the intracellular. NTP:pyruvate O2-phosphotransferase (EC 2.7.1.40), encoded by MBIO_0233. KEGG R02320.
- H2O + pyruvate + ATP ⇌ 2 H(+) + AMP + phosphoenolpyruvate + phosphate in the intracellular. ATP:pyruvate,water phosphotransferase (EC 2.7.9.2), encoded by MBIO_0233. KEGG R00199.
- H(+) + NADH(2-) + pyruvate ⇌ (R)-lactate + NAD(+) in the intracellular. (R)-Lactate:NAD+ oxidoreductase (EC 1.1.1.28), encoded by MBIO_0220 or MBIO_0317. KEGG R00704.
- H(+) + NADH(2-) + Enzyme N6-(lipoyl)lysine ⇌ dihydrolipoylprotein + NAD(+) in the intracellular. enzyme N6-(dihydrolipoyl)lysine:NAD+ oxidoreductase (EC 1.8.1.4), encoded by MBIO_0614 or MBIO_0611 or MBIO_0612 or MBIO_0613. KEGG R07618.
- CoA + pyruvate ⇌ acetyl-CoA(4-) + formate in the intracellular. Acetyl-CoA:formate C-acetyltransferase (EC 1.97.1.4, 2.3.1.54), encoded by MBIO_0611 or MBIO_0612 or MBIO_0613 or MBIO_0614. KEGG R00212.
- acetyl phosphate(2-) + ADP ⇌ acetate + ATP in the intracellular. ATP:acetate phosphotransferase (EC 2.7.2.1, 2.7.2.15), encoded by MBIO_0237. KEGG R00315.
- acetyl phosphate(2-) + phosphate ⇌ diphosphate(3-) + acetate in the intracellular. diphosphate:acetate phosphotransferase (EC 2.7.2.12), encoded by MBIO_0237. KEGG R00320.